D-fructuronate degradation in Escherichia coli O157:H7 str. Sakai
Subsystem of Escherichia_coli_O157:H7_str._Sakai_Metacyc (JunGeng/Microbiota-D3), a genome-scale metabolic model of Escherichia coli O157:H7 str. Sakai. It holds 4 reactions and 6 genes.

1. D-mannonate oxidoreductase;D-mannonate dehydrogenase (MANNONOXIDOREDUCT-RXN), EC 1.1.1.57
   D-mannonate + NAD+ <-> (2S,3S,4S)-2,3,4,6-tetrahydroxy-5-oxohexanoate + NADH + H+  (system)
   Genes: yeiQ_1 or yeiQ_2 or yeiQ

2. D-mannonate dehydratase (MANNONDEHYDRAT-RXN), EC 4.2.1.8
   D-mannonate -> 2-dehydro-3-deoxy-D-gluconate + H2O  (system)
   Genes: uxuA

3. 2-keto-3-deoxygluconate kinase;2-dehydro-3-deoxygluconokinase;2-keto-3-deoxy-gluconate kinase;2-dehydro-3-deoxy-D-gluconate kinase;2-dehydro-3-deoxygluconate kinase (DEOXYGLUCONOKIN-RXN), EC 2.7.1.178, 2.7.1.45
   2-dehydro-3-deoxy-D-gluconate + ATP -> 2-dehydro-3-deoxy-D-gluconate 6-phosphate + ADP + H+  (system)
   Genes: kdgK

4. 2-dehydro-3-deoxy-D-gluconate-6-phosphate aldolase;2-keto-3-deoxygluconate 6-phosphate aldolase;2-dehydro-3-deoxy-phosphogluconate aldolase;2-dehydro-3-deoxy-D-gluconate-6-phosphate D-glyceraldehyde-3-phosphate-lyase (pyruvate-forming) (KDPGALDOL-RXN), EC 4.1.2.55, 4.1.2.14
   2-dehydro-3-deoxy-D-gluconate 6-phosphate -> D-glyceraldehyde 3-phosphate + pyruvate  (system)
   Genes: eda

Genes: eda, kdgK, yeiQ_1, yeiQ_2, yeiQ, uxuA